blankName (saracardoso/Metabolic_Models): Metabolism of other amino acids
Organism: Homo sapiens
12 reactions and 9 genes.

1. MAR07128, EC 2.7.7.4
   ATP + H+ + selenate => adenylylselenate + PPi  (cytosol)
   Genes: PAPSS1 or PAPSS2
   KEGG R04929; MetaNetX MNXR104310, MNXR109227

2. MAR07129, EC 2.7.1.25
   adenylylselenate + ATP => 3-phosphoadenylylselenate + ADP + H+  (cytosol)
   Genes: PAPSS1 or PAPSS2
   KEGG R04928; MetaNetX MNXR109226, MNXR95491

3. MAR07130
   3-phosphoadenylylselenate + NADPH => H+ + NADP+ + PAP + selenite  (cytosol)
   KEGG R04940; MetaNetX MNXR109237

4. MAR07131, EC 1.8.1.9
   4 H+ + 3 NADPH + selenite <=> 3 H2O + 3 NADP+ + selenide  (cytosol)
   Genes: TXNRD2 or TXNRD3 or TXNRD1
   KEGG R03596; MetaNetX MNXR108282

5. MAR07133, EC 4.4.1.16
   alanine + H+ + pyridoxal-phosphate + selenide <=> pyridoxine-phosphate + selenocysteine  (cytosol)
   Genes: SCLY
   KEGG R03599; MetaNetX MNXR104312, MNXR108284

6. MAR07140, EC 2.1.1.9
   H+ + SAH + se-methyl-L-selenocysteine <=> SAM + selenocysteine  (cytosol)
   KEGG R04931; MetaNetX MNXR109228

7. MAR07137, EC 4.4.1.1
   H2O + selenomethionine <=> 2-oxobutyrate + H+ + methaneselenol + NH3  (cytosol)
   Genes: CTH
   KEGG R04770; MetaNetX MNXR109104

8. MAR07141, EC 4.4.1.16
   H2O + se-methyl-L-selenocysteine => H+ + methaneselenol + NH3 + pyruvate  (cytosol)
   Genes: SCLY
   KEGG R09366; MetaNetX MNXR112795

9. MAR07647, EC 1.4.3.3
   D-alanine + H2O + O2 => H+ + H2O2 + NH3 + pyruvate  (peroxisome)
   Genes: DAO
   KEGG R05861; MetaNetX MNXR97134 Closed in the default model.

10. MAR08689, EC 1.4.3.3
   D-arginine + H2O + O2 => 5-guanidino-2-oxopentanoate + H+ + H2O2 + NH3  (peroxisome)
   Genes: DAO
   KEGG R02923; MetaNetX MNXR97151

11. MAR08690, EC 1.4.3.3
   D-ornithine + H2O + O2 => 5-amino-2-oxopentanoic acid + H+ + H2O2 + NH3  (peroxisome)
   Genes: DAO
   KEGG R02457; MetaNetX MNXR97763

12. MAR13083
   H+ + hypotaurine + NADH + O2 => H2O + NAD+ + taurine  (cytosol)
   Genes: FMO1
   Evidence: PMID 32156684

Genes: PAPSS1, PAPSS2, TXNRD2, TXNRD3, TXNRD1, SCLY, CTH, DAO, FMO1